# Fatty acid metabolism - Salinimicrobium tongyeongense
KEGG pathway sahn01212
Organism: Salinimicrobium tongyeongense (Prokaryotes > Bacteria > Bacteroidota > Salinimicrobium)
Genes are placed on KEGG's reference pathway by orthology. The organism may not use every step.
Only part of this genome's gene assignments is listed here.
Class: Pathway map

## Fatty acid biosynthesis, elongation (module M00083, complete in this genome)
1. Acetyl-[acyl-carrier protein] + Malonyl-[acyl-carrier protein] => Acetoacetyl-[acp]. Acetyl-[acyl-carrier protein] + Malonyl-[acyl-carrier protein] <=> Acetoacetyl-[acp] + CO2 + Acyl-carrier protein (R04355, EC 2.3.1.179). Catalysed by 3-oxoacyl-[acyl-carrier-protein] synthase II: fabF (JRG66_08005).
2. Acetoacetyl-[acp] => (3R)-3-Hydroxybutanoyl-[acyl-carrier protein]. (3R)-3-Hydroxybutanoyl-[acyl-carrier protein] + NADP+ <=> Acetoacetyl-[acp] + NADPH + H+ (R04533, EC 1.1.1.100). Catalysed by 3-oxoacyl-[acyl-carrier protein] reductase: fabG (JRG66_13815).
3. (3R)-3-Hydroxybutanoyl-[acyl-carrier protein] => But-2-enoyl-[acyl-carrier protein]. (3R)-3-Hydroxybutanoyl-[acyl-carrier protein] <=> But-2-enoyl-[acyl-carrier protein] + H2O (R04428, EC 4.2.1.59). Catalysed by 3-hydroxyacyl-[acyl-carrier-protein] dehydratase: JRG66_14685; UDP-3-O-[3-hydroxymyristoyl] N-acetylglucosamine deacetylase / 3-hydroxyacyl-[acyl-carrier-protein] dehydratase: JRG66_13785.
4. But-2-enoyl-[acyl-carrier protein] => Butyryl-[acp]. Butyryl-[acp] + NAD+ <=> But-2-enoyl-[acyl-carrier protein] + NADH + H+ (R04429, EC 1.3.1.9). Catalysed by enoyl-[acyl-carrier protein] reductase I: JRG66_15375; enoyl-[acyl-carrier protein] reductase II: JRG66_12590. Alternatively: Butyryl-[acp] + NADP+ <=> But-2-enoyl-[acyl-carrier protein] + NADPH + H+ (R04430, EC 1.3.1.10, 1.3.1.104). Catalysed by enoyl-[acyl-carrier protein] reductase I: JRG66_15375; enoyl-[acyl-carrier protein] reductase III: JRG66_14690.
5. Butyryl-[acp] + Malonyl-[acyl-carrier protein] => 3-Oxohexanoyl-[acp]. Butyryl-[acp] + Malonyl-[acyl-carrier protein] <=> 3-Oxohexanoyl-[acp] + CO2 + Acyl-carrier protein (R04952, EC 2.3.1.179). Catalysed by 3-oxoacyl-[acyl-carrier-protein] synthase II: fabF.
6. 3-Oxohexanoyl-[acp] => (3R)-3-Hydroxyhexanoyl-[acyl-carrier protein]. (3R)-3-Hydroxyhexanoyl-[acyl-carrier protein] + NADP+ <=> 3-Oxohexanoyl-[acp] + NADPH + H+ (R04953, EC 1.1.1.100). Catalysed by 3-oxoacyl-[acyl-carrier protein] reductase: fabG.
7. (3R)-3-Hydroxyhexanoyl-[acyl-carrier protein] => trans-Hex-2-enoyl-[acp]. (3R)-3-Hydroxyhexanoyl-[acyl-carrier protein] <=> trans-Hex-2-enoyl-[acp] + H2O (R04954, EC 4.2.1.59). Catalysed by 3-hydroxyacyl-[acyl-carrier-protein] dehydratase: JRG66_14685; UDP-3-O-[3-hydroxymyristoyl] N-acetylglucosamine deacetylase / 3-hydroxyacyl-[acyl-carrier-protein] dehydratase: JRG66_13785.
8. trans-Hex-2-enoyl-[acp] => Hexanoyl-[acp]. Hexanoyl-[acp] + NAD+ <=> trans-Hex-2-enoyl-[acp] + NADH + H+ (R04955, EC 1.3.1.9). Catalysed by enoyl-[acyl-carrier protein] reductase I: JRG66_15375; enoyl-[acyl-carrier protein] reductase II: JRG66_12590. Alternatively: Hexanoyl-[acp] + NADP+ <=> trans-Hex-2-enoyl-[acp] + NADPH + H+ (R04956, EC 1.3.1.10, 1.3.1.104). Catalysed by enoyl-[acyl-carrier protein] reductase I: JRG66_15375; enoyl-[acyl-carrier protein] reductase III: JRG66_14690.
9. Hexanoyl-[acp] + Malonyl-[acyl-carrier protein] => 3-Oxooctanoyl-[acp]. Hexanoyl-[acp] + Malonyl-[acyl-carrier protein] <=> 3-Oxooctanoyl-[acp] + CO2 + Acyl-carrier protein (R04957, EC 2.3.1.179). Catalysed by 3-oxoacyl-[acyl-carrier-protein] synthase II: fabF.
10. 3-Oxooctanoyl-[acp] => (3R)-3-Hydroxyoctanoyl-[acyl-carrier protein]. (3R)-3-Hydroxyoctanoyl-[acyl-carrier protein] + NADP+ <=> 3-Oxooctanoyl-[acp] + NADPH + H+ (R04536, EC 1.1.1.100). Catalysed by 3-oxoacyl-[acyl-carrier protein] reductase: fabG.
11. (3R)-3-Hydroxyoctanoyl-[acyl-carrier protein] => trans-Oct-2-enoyl-[acp]. (3R)-3-Hydroxyoctanoyl-[acyl-carrier protein] <=> trans-Oct-2-enoyl-[acp] + H2O (R04537, EC 4.2.1.59). Catalysed by 3-hydroxyacyl-[acyl-carrier-protein] dehydratase: JRG66_14685; UDP-3-O-[3-hydroxymyristoyl] N-acetylglucosamine deacetylase / 3-hydroxyacyl-[acyl-carrier-protein] dehydratase: JRG66_13785.
12. trans-Oct-2-enoyl-[acp] => Octanoyl-[acp]. Octanoyl-[acp] + NAD+ <=> trans-Oct-2-enoyl-[acp] + NADH + H+ (R04958, EC 1.3.1.9). Catalysed by enoyl-[acyl-carrier protein] reductase I: JRG66_15375; enoyl-[acyl-carrier protein] reductase II: JRG66_12590. Alternatively: Octanoyl-[acp] + NADP+ <=> trans-Oct-2-enoyl-[acp] + NADPH + H+ (R04959, EC 1.3.1.10, 1.3.1.104). Catalysed by enoyl-[acyl-carrier protein] reductase I: JRG66_15375; enoyl-[acyl-carrier protein] reductase III: JRG66_14690.
13. Octanoyl-[acp] + Malonyl-[acyl-carrier protein] => 3-Oxodecanoyl-[acp]. Octanoyl-[acp] + Malonyl-[acyl-carrier protein] <=> 3-Oxodecanoyl-[acp] + CO2 + Acyl-carrier protein (R04960, EC 2.3.1.179). Catalysed by 3-oxoacyl-[acyl-carrier-protein] synthase II: fabF.
14. 3-Oxodecanoyl-[acp] => (3R)-3-Hydroxydecanoyl-[acyl-carrier protein]. (3R)-3-Hydroxydecanoyl-[acyl-carrier protein] + NADP+ <=> 3-Oxodecanoyl-[acp] + NADPH (R04534, EC 1.1.1.100). Catalysed by 3-oxoacyl-[acyl-carrier protein] reductase: fabG.
15. (3R)-3-Hydroxydecanoyl-[acyl-carrier protein] => trans-Dec-2-enoyl-[acp]. (3R)-3-Hydroxydecanoyl-[acyl-carrier protein] <=> trans-Dec-2-enoyl-[acp] + H2O (R04535, EC 4.2.1.59). Catalysed by 3-hydroxyacyl-[acyl-carrier-protein] dehydratase: JRG66_14685; UDP-3-O-[3-hydroxymyristoyl] N-acetylglucosamine deacetylase / 3-hydroxyacyl-[acyl-carrier-protein] dehydratase: JRG66_13785.
16. trans-Dec-2-enoyl-[acp] => Decanoyl-[acp]. Decanoyl-[acp] + NAD+ <=> trans-Dec-2-enoyl-[acp] + NADH + H+ (R04961, EC 1.3.1.9). Catalysed by enoyl-[acyl-carrier protein] reductase I: JRG66_15375; enoyl-[acyl-carrier protein] reductase II: JRG66_12590. Alternatively: Decanoyl-[acp] + NADP+ <=> trans-Dec-2-enoyl-[acp] + NADPH + H+ (R04962, EC 1.3.1.10, 1.3.1.104). Catalysed by enoyl-[acyl-carrier protein] reductase I: JRG66_15375; enoyl-[acyl-carrier protein] reductase III: JRG66_14690.
17. Decanoyl-[acp] + Malonyl-[acyl-carrier protein] => 3-Oxododecanoyl-[acp]. Decanoyl-[acp] + Malonyl-[acyl-carrier protein] <=> 3-Oxododecanoyl-[acp] + CO2 + Acyl-carrier protein (R04963, EC 2.3.1.179). Catalysed by 3-oxoacyl-[acyl-carrier-protein] synthase II: fabF.
18. 3-Oxododecanoyl-[acp] => (3R)-3-Hydroxydodecanoyl-[acyl-carrier protein]. (3R)-3-Hydroxydodecanoyl-[acyl-carrier protein] + NADP+ <=> 3-Oxododecanoyl-[acp] + NADPH + H+ (R04964, EC 1.1.1.100). Catalysed by 3-oxoacyl-[acyl-carrier protein] reductase: fabG.
19. (3R)-3-Hydroxydodecanoyl-[acyl-carrier protein] => trans-Dodec-2-enoyl-[acp]. (3R)-3-Hydroxydodecanoyl-[acyl-carrier protein] <=> trans-Dodec-2-enoyl-[acp] + H2O (R04965, EC 4.2.1.59). Catalysed by 3-hydroxyacyl-[acyl-carrier-protein] dehydratase: JRG66_14685; UDP-3-O-[3-hydroxymyristoyl] N-acetylglucosamine deacetylase / 3-hydroxyacyl-[acyl-carrier-protein] dehydratase: JRG66_13785.
20. trans-Dodec-2-enoyl-[acp] => Dodecanoyl-[acyl-carrier protein]. Dodecanoyl-[acyl-carrier protein] + NAD+ <=> trans-Dodec-2-enoyl-[acp] + NADH + H+ (R04724, EC 1.3.1.9). Catalysed by enoyl-[acyl-carrier protein] reductase I: JRG66_15375; enoyl-[acyl-carrier protein] reductase II: JRG66_12590. Alternatively: Dodecanoyl-[acyl-carrier protein] + NADP+ <=> trans-Dodec-2-enoyl-[acp] + NADPH + H+ (R04725, EC 1.3.1.10, 1.3.1.104). Catalysed by enoyl-[acyl-carrier protein] reductase I: JRG66_15375; enoyl-[acyl-carrier protein] reductase III: JRG66_14690.
21. Dodecanoyl-[acyl-carrier protein] + Malonyl-[acyl-carrier protein] => 3-Oxotetradecanoyl-[acp]. Dodecanoyl-[acyl-carrier protein] + Malonyl-[acyl-carrier protein] <=> 3-Oxotetradecanoyl-[acp] + CO2 + Acyl-carrier protein (R04726, EC 2.3.1.179). Catalysed by 3-oxoacyl-[acyl-carrier-protein] synthase II: fabF.
22. 3-Oxotetradecanoyl-[acp] => (3R)-3-Hydroxytetradecanoyl-[acyl-carrier protein]. (3R)-3-Hydroxytetradecanoyl-[acyl-carrier protein] + NADP+ <=> 3-Oxotetradecanoyl-[acp] + NADPH + H+ (R04566, EC 1.1.1.100). Catalysed by 3-oxoacyl-[acyl-carrier protein] reductase: fabG.
23. (3R)-3-Hydroxytetradecanoyl-[acyl-carrier protein] => trans-Tetradec-2-enoyl-[acp]. (3R)-3-Hydroxytetradecanoyl-[acyl-carrier protein] <=> trans-Tetradec-2-enoyl-[acp] + H2O (R04568, EC 4.2.1.59). Catalysed by 3-hydroxyacyl-[acyl-carrier-protein] dehydratase: JRG66_14685; UDP-3-O-[3-hydroxymyristoyl] N-acetylglucosamine deacetylase / 3-hydroxyacyl-[acyl-carrier-protein] dehydratase: JRG66_13785.
24. trans-Tetradec-2-enoyl-[acp] => Tetradecanoyl-[acp]. Tetradecanoyl-[acp] + NAD+ <=> trans-Tetradec-2-enoyl-[acp] + NADH + H+ (R04966, EC 1.3.1.9). Catalysed by enoyl-[acyl-carrier protein] reductase I: JRG66_15375; enoyl-[acyl-carrier protein] reductase II: JRG66_12590. Alternatively: Tetradecanoyl-[acp] + NADP+ <=> trans-Tetradec-2-enoyl-[acp] + NADPH + H+ (R04967, EC 1.3.1.10, 1.3.1.104). Catalysed by enoyl-[acyl-carrier protein] reductase I: JRG66_15375; enoyl-[acyl-carrier protein] reductase III: JRG66_14690.
25. Tetradecanoyl-[acp] + Malonyl-[acyl-carrier protein] => 3-Oxohexadecanoyl-[acp]. Tetradecanoyl-[acp] + Malonyl-[acyl-carrier protein] <=> 3-Oxohexadecanoyl-[acp] + CO2 + Acyl-carrier protein (R04968, EC 2.3.1.179). Catalysed by 3-oxoacyl-[acyl-carrier-protein] synthase II: fabF.
26. 3-Oxohexadecanoyl-[acp] => (3R)-3-Hydroxypalmitoyl-[acyl-carrier protein]. (3R)-3-Hydroxypalmitoyl-[acyl-carrier protein] + NADP+ <=> 3-Oxohexadecanoyl-[acp] + NADPH + H+ (R04543, EC 1.1.1.100). Catalysed by 3-oxoacyl-[acyl-carrier protein] reductase: fabG.
27. (3R)-3-Hydroxypalmitoyl-[acyl-carrier protein] => trans-Hexadec-2-enoyl-[acp]. (3R)-3-Hydroxypalmitoyl-[acyl-carrier protein] <=> trans-Hexadec-2-enoyl-[acp] + H2O (R04544, EC 4.2.1.59). Catalysed by 3-hydroxyacyl-[acyl-carrier-protein] dehydratase: JRG66_14685; UDP-3-O-[3-hydroxymyristoyl] N-acetylglucosamine deacetylase / 3-hydroxyacyl-[acyl-carrier-protein] dehydratase: JRG66_13785.
28. trans-Hexadec-2-enoyl-[acp] => Hexadecanoyl-[acp]. Hexadecanoyl-[acp] + NAD+ <=> trans-Hexadec-2-enoyl-[acp] + NADH + H+ (R04969, EC 1.3.1.9). Catalysed by enoyl-[acyl-carrier protein] reductase I: JRG66_15375; enoyl-[acyl-carrier protein] reductase II: JRG66_12590. Alternatively: Hexadecanoyl-[acp] + NADP+ <=> trans-Hexadec-2-enoyl-[acp] + NADPH + H+ (R04970, EC 1.3.1.10, 1.3.1.104). Catalysed by enoyl-[acyl-carrier protein] reductase I: JRG66_15375; enoyl-[acyl-carrier protein] reductase III: JRG66_14690.

## Fatty acid biosynthesis, initiation (module M00082, complete in this genome)
1. Acetyl-CoA => Malonyl-CoA. ATP + Acetyl-CoA + HCO3- <=> ADP + Orthophosphate + Malonyl-CoA (R00742, EC 6.4.1.2). Catalysed by acetyl-CoA carboxylase, biotin carboxylase subunit: accC (JRG66_00140); acetyl-CoA carboxylase carboxyl transferase subunit alpha: JRG66_03560; acetyl-CoA carboxylase carboxyl transferase subunit beta: JRG66_03310; acetyl-CoA carboxylase biotin carboxyl carrier protein: accB (JRG66_07750).
2. Malonyl-CoA => Malonyl-[acyl-carrier protein]. Malonyl-CoA + Acyl-carrier protein <=> CoA + Malonyl-[acyl-carrier protein] (R01626, EC 2.3.1.39). Catalysed by [acyl-carrier-protein] S-malonyltransferase: fabD (JRG66_04815).
3. From the substrate of step 1: Acetyl-CoA => Acetyl-[acyl-carrier protein]. Reaction R01624.
4. Acetyl-[acyl-carrier protein] + Malonyl-[acyl-carrier protein] => Acetoacetyl-[acp]. Reaction R04355 (fabF), as in step 1 of module M00083.
* Alternative to steps 3-4: Acetyl-CoA + Malonyl-[acyl-carrier protein] => Acetoacetyl-[acp]. Acetyl-CoA + Malonyl-[acyl-carrier protein] <=> Acetoacetyl-[acp] + CoA + CO2 (R10707, EC 2.3.1.180). Catalysed by 3-oxoacyl-[acyl-carrier-protein] synthase III: JRG66_07745, JRG66_09865, JRG66_12460.

## Further reactions
* (S)-3-Hydroxyhexadecanoyl-CoA <=> 3-Oxopalmitoyl-CoA. (S)-3-Hydroxyhexadecanoyl-CoA + NAD+ <=> 3-Oxopalmitoyl-CoA + NADH + H+ (R04737, EC 1.1.1.35). Catalysed by 3-hydroxyacyl-CoA dehydrogenase: JRG66_10840.
* 3-Oxopalmitoyl-CoA <=> Tetradecanoyl-CoA + Acetyl-CoA. Tetradecanoyl-CoA + Acetyl-CoA <=> CoA + 3-Oxopalmitoyl-CoA (R03991, EC 2.3.1.16). Catalysed by acetyl-CoA acyltransferase: JRG66_10830.
* (S)-3-Hydroxytetradecanoyl-CoA <=> 3-Oxotetradecanoyl-CoA. (S)-3-Hydroxytetradecanoyl-CoA + NAD+ <=> 3-Oxotetradecanoyl-CoA + NADH (R04739, EC 1.1.1.35). Catalysed by 3-hydroxyacyl-CoA dehydrogenase: JRG66_10840.
* 3-Oxotetradecanoyl-CoA <=> Lauroyl-CoA + Acetyl-CoA. Lauroyl-CoA + Acetyl-CoA <=> CoA + 3-Oxotetradecanoyl-CoA (R03858, EC 2.3.1.16). Catalysed by acetyl-CoA acyltransferase: JRG66_10830.
* (S)-3-Hydroxydodecanoyl-CoA <=> 3-Oxododecanoyl-CoA. (S)-3-Hydroxydodecanoyl-CoA + NAD+ <=> 3-Oxododecanoyl-CoA + NADH + H+ (R04741, EC 1.1.1.35). Catalysed by 3-hydroxyacyl-CoA dehydrogenase: JRG66_10840.
* 3-Oxododecanoyl-CoA <=> Decanoyl-CoA + Acetyl-CoA. Decanoyl-CoA + Acetyl-CoA <=> CoA + 3-Oxododecanoyl-CoA (R04742, EC 2.3.1.16). Catalysed by acetyl-CoA acyltransferase: JRG66_10830.
* (S)-Hydroxydecanoyl-CoA <=> 3-Oxodecanoyl-CoA. (S)-Hydroxydecanoyl-CoA + NAD+ <=> 3-Oxodecanoyl-CoA + NADH + H+ (R04743, EC 1.1.1.35). Catalysed by 3-hydroxyacyl-CoA dehydrogenase: JRG66_10840.
* 3-Oxodecanoyl-CoA <=> Octanoyl-CoA + Acetyl-CoA. Octanoyl-CoA + Acetyl-CoA <=> CoA + 3-Oxodecanoyl-CoA (R03778, EC 2.3.1.16). Catalysed by acetyl-CoA acyltransferase: JRG66_10830.
* (S)-3-Hydroxyoctanoyl-CoA <=> 3-Oxooctanoyl-CoA. (S)-3-Hydroxyoctanoyl-CoA + NAD+ <=> 3-Oxooctanoyl-CoA + NADH + H+ (R04745, EC 1.1.1.35). Catalysed by 3-hydroxyacyl-CoA dehydrogenase: JRG66_10840.
* 3-Oxooctanoyl-CoA <=> Hexanoyl-CoA + Acetyl-CoA. Hexanoyl-CoA + Acetyl-CoA <=> CoA + 3-Oxooctanoyl-CoA (R04747, EC 2.3.1.16). Catalysed by acetyl-CoA acyltransferase: JRG66_10830.
* (S)-Hydroxyhexanoyl-CoA <=> 3-Oxohexanoyl-CoA. (S)-Hydroxyhexanoyl-CoA + NAD+ <=> 3-Oxohexanoyl-CoA + NADH + H+ (R04748, EC 1.1.1.35). Catalysed by 3-hydroxyacyl-CoA dehydrogenase: JRG66_10840.
* 3-Oxohexanoyl-CoA <=> Butanoyl-CoA + Acetyl-CoA. Acetyl-CoA + Butanoyl-CoA <=> CoA + 3-Oxohexanoyl-CoA (R01177, EC 2.3.1.16, 2.3.1.9). Catalysed by acetyl-CoA C-acetyltransferase: JRG66_13895; acetyl-CoA acyltransferase: JRG66_10830.
* (S)-3-Hydroxybutanoyl-CoA <=> Acetoacetyl-CoA. (S)-3-Hydroxybutanoyl-CoA + NAD+ <=> Acetoacetyl-CoA + NADH + H+ (R01975, EC 1.1.1.35). Catalysed by 3-hydroxyacyl-CoA dehydrogenase: JRG66_10840.
* Acetoacetyl-CoA <=> Acetyl-CoA. 2 Acetyl-CoA <=> CoA + Acetoacetyl-CoA (R00238, EC 2.3.1.16, 2.3.1.9). Catalysed by acetyl-CoA C-acetyltransferase: JRG66_13895; acetyl-CoA acyltransferase: JRG66_10830.
* Hexadecanoic acid => Palmitoyl-CoA. ATP + Hexadecanoic acid + CoA <=> AMP + Palmitoyl-CoA + Diphosphate (R01280, EC 6.2.1.3). Catalysed by long-chain-fatty-acid---CoA ligase: JRG66_06685, JRG66_11075.
* Hexadecanoyl-[acp] => 3-Oxostearoyl-[acp]. Hexadecanoyl-[acp] + Malonyl-[acyl-carrier protein] <=> 3-Oxostearoyl-[acp] + Acyl-carrier protein + CO2 (R07762, EC 2.3.1.179). Catalysed by 3-oxoacyl-[acyl-carrier-protein] synthase II: fabF.
* 3-Oxostearoyl-[acp] => (3R)-3-Hydroxyoctadecanoyl-[acyl-carrier protein]. 3-Oxostearoyl-[acp] + NADPH + H+ <=> (3R)-3-Hydroxyoctadecanoyl-[acyl-carrier protein] + NADP+ (R07763, EC 1.1.1.100). Catalysed by 3-oxoacyl-[acyl-carrier protein] reductase: fabG.
* (3R)-3-Hydroxyoctadecanoyl-[acyl-carrier protein] => (2E)-Octadecenoyl-[acp]. (3R)-3-Hydroxyoctadecanoyl-[acyl-carrier protein] <=> (2E)-Octadecenoyl-[acp] + H2O (R07764, EC 2.3.1.-, 4.2.1.-). Catalysed by 3-hydroxyacyl-[acyl-carrier-protein] dehydratase: JRG66_14685.
* (2E)-Octadecenoyl-[acp] => Octadecanoyl-[acyl-carrier protein]. (2E)-Octadecenoyl-[acp] + NADH + H+ <=> Octadecanoyl-[acyl-carrier protein] + NAD+ (R07765, EC 1.3.1.9). Catalysed by enoyl-[acyl-carrier protein] reductase I: JRG66_15375; enoyl-[acyl-carrier protein] reductase II: JRG66_12590.
* Links Octadecanoyl-[acyl-carrier protein] and Oleoyl-[acyl-carrier protein]. Octadecanoyl-[acyl-carrier protein] + 2 Reduced ferredoxin + Oxygen + 2 H+ <=> Oleoyl-[acyl-carrier protein] + 2 Oxidized ferredoxin + 2 H2O (R03370, EC 1.14.19.2). Catalysed by acyl-[acyl-carrier protein] desaturase: JRG66_08095.

## Modules complete in this genome
* beta-Oxidation, acyl-CoA synthesis (M00086)
* Fatty acid biosynthesis, initiation (M00082)
* Fatty acid biosynthesis, elongation (M00083)
